pyridine nucleotide cycling (plants) in an organism or community that the file does not name
Subsystem of GCF_000203855.3_ASM20385v3_genomic (zimmmermann-kogadeeva-group/GEMsembler), a genome-scale metabolic model of an organism or community that the file does not name. It holds 23 reactions and 9 genes.

1. ATP:nicotinamide-nucleotide adenylyltransferase, EC 2.7.7.18
   ATP + Nicotinamide ribonucleotide <=> PPi + NAD  (cytosol)
   Genes: NC_004567.2_1399060_1399614
   KEGG R00137; MetaNetX MNXR95841

2. Adenosine 5'-monophosphate phosphohydrolase, EC 3.1.3.5
   H2O + AMP => Phosphate + Adenosine  (cytosol)
   Genes: NC_004567.2_2024977_2024222
   KEGG R00183; MetaNetX MNXR102037

3. Cytidine-5'-monophosphate phosphohydrolase, EC 3.1.3.5
   H2O + CMP => Phosphate + Cytidine  (cytosol)
   Genes: NC_004567.2_2024977_2024222
   KEGG R00511; MetaNetX MNXR102034

4. Uridine 5'-monophosphate phosphohydrolase, EC 3.1.3.5
   H2O + UMP => Phosphate + Uridine  (cytosol)
   Genes: NC_004567.2_2024977_2024222
   KEGG R00963; MetaNetX MNXR102032

5. Uridine ribohydrolase, EC 3.2.2.3
   H2O + Uridine <=> Uracil + D-Ribose  (cytosol)
   Genes: NC_004567.2_3231052_3231969 or NC_004567.2_1828431_1826719 or NC_004567.2_330306_329395
   KEGG R01080; MetaNetX MNXR105161

6. Uridine ribohydrolase, EC 3.2.2.3
   H2O + Uridine <=> Uracil + beta-D-Ribofuranose  (cytosol)
   Genes: NC_004567.2_3231052_3231969 or NC_004567.2_1828431_1826719 or NC_004567.2_330306_329395

7. Inosine 5'-monophosphate phosphohydrolase, EC 3.1.3.5
   H2O + IMP => Phosphate + Inosine  (cytosol)
   Genes: NC_004567.2_2024977_2024222
   KEGG R01126; MetaNetX MNXR102030

8. Guanosine 5'-monophosphate phosphohydrolase, EC 3.1.3.5
   H2O + GMP => Phosphate + Guanosine  (cytosol)
   Genes: NC_004567.2_2024977_2024222
   KEGG R01227; MetaNetX MNXR100381

9. Nicotinamide amidohydrolase, EC 3.5.1.19
   H2O + Nicotinamide => NH3 + Niacin  (cytosol)
   Genes: NC_004567.2_1044413_1045873
   KEGG R01268; MetaNetX MNXR101977

10. Nicotinate D-ribonucleotide:diphosphate phosphoribosyltransferase, EC 6.3.4.21, 2.4.2.11
   PRPP + Niacin => PPi + Nicotinate ribonucleotide  (cytosol)
   Genes: NC_004567.2_520587_522044 or NC_004567.2_2462816_2464174

11. ATP:nicotinamide-nucleotide adenylyltransferase, EC 2.7.7.18
   ATP + Nicotinate ribonucleotide <=> PPi + Deamido-NAD  (cytosol)
   Genes: NC_004567.2_1399060_1399614
   KEGG R03005; MetaNetX MNXR101978

12. deamido-NAD+:ammonia ligase (AMP-forming), EC 6.3.1.5
   ATP + NH3 + Deamido-NAD => PPi + 2 H+ + NAD + AMP  (cytosol)
   Genes: NC_004567.2_522053_522877
   KEGG R00189; MetaNetX MNXR101897

13. Nicotinate D-ribonucleotide phosphohydrolase, EC 3.1.3.5
   H2O + Nicotinate ribonucleotide => Phosphate + Nicotinate D-ribonucleoside  (cytosol)
   Genes: NC_004567.2_2024977_2024222
   KEGG R03346; MetaNetX MNXR102027

14. nicotinic acid mononucleotide pyrophosphorylase, EC 6.3.4.21, 2.4.2.11
   H2O + ATP + PRPP + Niacin => PPi + Phosphate + H+ + ADP + Nicotinate ribonucleotide  (cytosol)
   Genes: NC_004567.2_520587_522044 or NC_004567.2_2462816_2464174
   KEGG R01724; MetaNetX MNXR101909

15. Thymidylate 5'-phosphohydrolase, EC 3.1.3.5
   H2O + dTMP => Phosphate + Thymidine  (cytosol)
   Genes: NC_004567.2_2024977_2024222
   KEGG R01569; MetaNetX MNXR102035

16. 2'-Deoxycytidine 5'-monophosphate phosphohydrolase, EC 3.1.3.5
   H2O + dCMP => Phosphate + Deoxycytidine  (cytosol)
   Genes: NC_004567.2_2024977_2024222
   KEGG R01664; MetaNetX MNXR102033

17. 2'-Deoxyguanosine 5'-monophosphate phosphohydrolase, EC 3.1.3.5
   H2O + dGMP => Phosphate + Deoxyguanosine  (cytosol)
   Genes: NC_004567.2_2024977_2024222
   KEGG R01968; MetaNetX MNXR102038

18. 2'-Deoxyadenosine 5'-monophosphate phosphohydrolase, EC 3.1.3.5
   H2O + dAMP => Phosphate + Deoxyadenosine  (cytosol)
   Genes: NC_004567.2_2024977_2024222
   KEGG R02088; MetaNetX MNXR102036

19. 2'-Deoxyuridine 5'-monophosphate phosphohydrolase, EC 3.1.3.5
   H2O + dUMP => Phosphate + Deoxyuridine  (cytosol)
   Genes: NC_004567.2_2024977_2024222
   KEGG R02102; MetaNetX MNXR102028

20. Nicotinamide ribonucleotide phosphohydrolase, EC 3.1.3.5
   H2O + Nicotinamide ribonucleotide => Phosphate + N-Ribosylnicotinamide  (cytosol)
   Genes: NC_004567.2_2024977_2024222
   KEGG R02323; MetaNetX MNXR101970

21. Xanthosine 5'-phosphate phosphohydrolase, EC 3.1.3.5
   H2O + XMP => Phosphate + Xanthosine  (cytosol)
   Genes: NC_004567.2_2024977_2024222
   KEGG R02719; MetaNetX MNXR102029

22. 5'-ribonucleotide phosphohydrolase, EC 3.1.3.5
   H2O + 5'-Ribonucleotide => Phosphate + H+ + Ribonucleoside  (cytosol)
   Genes: NC_004567.2_2024977_2024222
   KEGG R07297; MetaNetX MNXR110972

23. 5'-nucleotidase (dIMP), EC 3.1.3.5
   H2O + dIMP => Phosphate + Deoxyinosine  (cytosol)
   Genes: NC_004567.2_2024977_2024222

Genes: NC_004567.2_1399060_1399614, NC_004567.2_2024977_2024222, NC_004567.2_522053_522877, NC_004567.2_3231052_3231969, NC_004567.2_1828431_1826719, NC_004567.2_330306_329395, NC_004567.2_1044413_1045873, NC_004567.2_520587_522044, NC_004567.2_2462816_2464174